# Nicotinate and nicotinamide metabolism - Helicobacter pylori P12
KEGG pathway hpp00760
Organism: Helicobacter pylori P12 (Prokaryotes > Bacteria > Campylobacterota > Helicobacter)
Genes are placed on KEGG's reference pathway by orthology. The organism may not use every step.
Class: Metabolism > Metabolism of cofactors and vitamins

[NAD biosynthesis, aspartate => quinolinate => NAD (module M00115, partly present)]
1) L-Aspartate => Iminoaspartate. Reaction R00481 or R07410 or R07407. No gene is listed for this step.
2) Iminoaspartate => Quinolinate. Quinolinate + 2 H2O + Orthophosphate <=> Iminoaspartate + Glycerone phosphate (R04292, EC 2.5.1.72). Catalysed by quinolinate synthase: nadA (HPP12_1355).
3) Quinolinate => Nicotinate D-ribonucleotide. Nicotinate D-ribonucleotide + Diphosphate + CO2 <=> Quinolinate + 5-Phospho-alpha-D-ribose 1-diphosphate (R03348, EC 2.4.2.19). Catalysed by nicotinate-nucleotide pyrophosphorylase (carboxylating): nadC (HPP12_1354).
4) Nicotinate D-ribonucleotide <=> Deamino-NAD+. ATP + Nicotinate D-ribonucleotide <=> Diphosphate + Deamino-NAD+ (R03005, EC 2.7.7.18). Catalysed by nicotinate-nucleotide adenylyltransferase: HPP12_1300.
5) Deamino-NAD+ => NAD+. ATP + Deamino-NAD+ + Ammonia <=> AMP + Diphosphate + NAD+ (R00189, EC 6.3.1.5). Catalysed by NAD+ synthase: nadE (HPP12_0327).

[Further reactions]
* Nicotinate D-ribonucleotide => Nicotinate D-ribonucleoside. Nicotinate D-ribonucleotide + H2O <=> Nicotinate D-ribonucleoside + Orthophosphate (R03346, EC 3.1.3.5). Catalysed by 5'/3'-nucleotidase: surE (HPP12_0927).
* Nicotinate D-ribonucleoside <=> Nicotinate. Nicotinate D-ribonucleoside + Orthophosphate <=> Nicotinate + alpha-D-Ribose 1-phosphate + H+ (R02295, EC 2.4.2.1). Catalysed by purine-nucleoside phosphorylase: deoD (HPP12_1143).
* Nicotinamide D-ribonucleotide <=> NAD+. ATP + Nicotinamide D-ribonucleotide <=> Diphosphate + NAD+ (R00137, EC 2.7.7.18). Catalysed by nicotinate-nucleotide adenylyltransferase: HPP12_1300.
* NAD+ => NADP+. ATP + NAD+ <=> ADP + NADP+ (R00104, EC 2.7.1.23). Catalysed by NAD+ kinase: HPP12_1519.
* NAD+ => Nicotinamide. NAD+ + Histone N6-acetyl-L-lysine + H2O <=> Nicotinamide + Histone-L-lysine + O-Acetyl-ADP-ribose + H+ (R10633, EC 2.3.1.286). Catalysed by NAD-dependent protein deacetylase/lipoamidase: HPP12_1225.
* NAD+ => Nicotinamide. NAD+ + Protein N6-acetyl-L-lysine + H2O <=> Nicotinamide + Protein lysine + O-Acetyl-ADP-ribose + H+ (R10634, EC 2.3.1.286). Catalysed by NAD-dependent protein deacetylase/lipoamidase: HPP12_1225.
* Nicotinamide D-ribonucleotide => Nicotinamide-beta-riboside. Nicotinamide D-ribonucleotide + H2O <=> Nicotinamide-beta-riboside + Orthophosphate (R02323, EC 3.1.3.5). Catalysed by 5'/3'-nucleotidase: surE.
* Nicotinamide-beta-riboside <=> Nicotinamide. Nicotinamide-beta-riboside + Orthophosphate <=> Nicotinamide + alpha-D-Ribose 1-phosphate (R02294, EC 2.4.2.1). Catalysed by purine-nucleoside phosphorylase: deoD.
